Organism: Mus musculus
Category: Metabolite Pathway / Metabolic

Description:
A triglyceride (TG, triacylglycerol, TAG, or triacylglyceride) is an ester derived from glycerol and three fatty acids. Triglycerides are the main constituents of body fat in humans and other animals, as well as vegetable fat. They are also present in the blood to enable the bidirectional transference of adipose fat and blood glucose from the liver, and are a major component of human skin oils (Wikipedia). De novo biosynthesis of triglycerides is also known as the phosphatidic acid pathway, and it is mainly associated with the liver and adipose tissue. All membrane-localized enzymes are coloured dark green in the image. First, dihydroxyacetone phosphate (or glycerone phosphate) from glycolysis is used by the cytosolic enzyme glycerol-3-phosphate dehydrogenase [NAD(+)] to synthesize sn-glycerol 3-phosphate. Second, the mitochondrial outer membrane enzyme glycerol-3-phosphate acyltransferase esterifies an acyl-group to the sn-1 position of sn-glycerol 3-phosphate to form 1-acyl-sn-glycerol 3-phosphate (lysophosphatidic acid or LPA). The next three steps are localized to the endoplasmic reticulum membrane. The enzyme 1-acyl-sn-glycerol-3-phosphate acyltransferase converts LPA into phosphatidic acid (1,2-diacyl-sn-glycerol 3-phosphate) by esterifying an acyl-group to the sn-2 position of the glycerol backbone. Next, magnesium-dependent phosphatidate phosphatase catalyzes the conversion of phosphatidic acid into diacylglycerol. Last, the enzyme diacylglycerol O-acyltransferase synthesizes triacylglycerol from diacylglycerol and a fatty acyl-CoA.

Reactions:
1. NADH + Dihydroxyacetone phosphate + Hydrogen Ion => NAD + Glycerol 3-phosphate; catalysed by Glycerol-3-phosphate dehydrogenase [NAD(+)], cytoplasmic (Gpd1)
2. Linoleoyl-CoA + Glycerol 3-phosphate => Coenzyme A + LPA(18:2(9Z,12Z)/0:0); catalysed by Glycerol-3-phosphate acyltransferase 1, mitochondrial (Gpam)
3. Transport: LPA(18:2(9Z,12Z)/0:0) [Mitochondrial Outer Membrane] => LPA(18:2(9Z,12Z)/0:0) [Endoplasmic Reticulum Membrane]
4. Nervonoyl-CoA + LPA(18:2(9Z,12Z)/0:0) => Coenzyme A + PA(18:2(9Z,12Z)/24:1(15Z)); catalysed by 1-acyl-sn-glycerol-3-phosphate acyltransferase beta (Agpat2)
5. Water + PA(18:2(9Z,12Z)/24:1(15Z)) => DG(18:2(9Z,12Z)/24:1(15Z)/0:0) + Phosphate; catalysed by Phosphatidate phosphatase LPIN1 (Lpin1)
6. Nervonoyl-CoA + DG(18:2(9Z,12Z)/24:1(15Z)/0:0) => Coenzyme A + TG(18:2(9Z,12Z)/24:1(15Z)/24:1(15Z)); catalysed by Diacylglycerol O-acyltransferase 1 (Dgat1)

Linked pathways:
Glycolysis via Dihydroxyacetone phosphate

Proteins:
Diacylglycerol O-acyltransferase 1 (Dgat1, Q9Z2A7); Glycerol-3-phosphate acyltransferase 1, mitochondrial (Gpam, Q61586); Phosphatidate phosphatase LPIN1 (Lpin1, Q91ZP3); 1-acyl-sn-glycerol-3-phosphate acyltransferase beta (Agpat2, Q8K3K7); Glycerol-3-phosphate dehydrogenase [NAD(+)], cytoplasmic (Gpd1, P13707)

Metabolites:
Coenzyme A; DG(18:2(9Z,12Z)/24:1(15Z)/0:0); Dihydroxyacetone phosphate; Glycerol 3-phosphate; Hydrogen Ion; LPA(18:2(9Z,12Z)/0:0); Linoleoyl-CoA; NAD; NADH; Nervonoyl-CoA; PA(18:2(9Z,12Z)/24:1(15Z)); Phosphate; TG(18:2(9Z,12Z)/24:1(15Z)/24:1(15Z)); Water

References:
PMID 8944226, PMID 3027100, PMID 3755721, PMID 3015943, PMID 11792863, PMID 11138012, PMID 16141072

Pathway: De Novo Triacylglycerol Biosynthesis TG(18:2(9Z,12Z)/24:1(15Z)/24:1(15Z)) (SMP0066856, PW067866)